550.0 (lanl/friendlyNets): Pantothenate and CoA biosynthesis
Organism: Enterobacter cloacae
13 reactions and 11 genes.
The model file names no subsystems; reactions are grouped by the subsystem or pathway that their identifiers have in BiGG, VMH, KEGG or MetaCyc, so a group may be only a fragment of its pathway.

1. ATP:pantothenate 4'-phosphotransferase, EC 2.7.1.33
   ATP + PAN => ADP + H+ + 4-phosphopantothenate  (cytosol)
   Genes: UYT29514.1

2. (R)-4'-Phosphopantothenate:L-cysteine ligase, EC 6.3.2.5
   CTP + 4-phosphopantothenate + L-Cysteine => (R)-4'-Phosphopantothenoyl-L-cysteine + PPi + CMP + 2 H+  (cytosol)
   Genes: UYT30805.1

3. N-[(R)-4'-Phosphopantothenoyl]-L-cysteine carboxy-lyase, EC 4.1.1.36
   H+ + (R)-4'-Phosphopantothenoyl-L-cysteine => CO2 + Phosphopantetheine  (cytosol)
   Genes: UYT30805.1

4. ATP:pantetheine-4'-phosphate adenylyltransferase, EC 2.7.7.3
   Phosphopantetheine + ATP => PPi + Dephospho-CoA  (cytosol)
   Genes: UYT29595.1

5. ATP:dephospho-CoA 3'-phosphotransferase, EC 2.7.1.24
   Dephospho-CoA + ATP => ADP + CoA + H+  (cytosol)
   Genes: UYT29045.1

6. (R)-4'-Phosphopantothenate:L-cysteine ligase, EC 6.3.2.5, 6.3.2.51
   ATP + L-Cysteine + 4-phosphopantothenate => PPi + AMP + 2 H+ + (R)-4'-Phosphopantothenoyl-L-cysteine  (cytosol)
   Genes: UYT30805.1

7. (R)-Pantoate:NADP+ 2-oxidoreductase, EC 1.1.1.169
   Pantoate + NADP <=> 2-Dehydropantoate + NADPH + H+  (cytosol)
   Genes: UYT28571.1 or UYT28829.1

8. 5,10-Methylenetetrahydrofolate:3-methyl-2-oxobutanoate hydroxymethyltransferase, EC 2.1.2.11
   H2O + 3-Methyl-2-oxobutanoate + 5-10-Methylenetetrahydrofolate <=> Tetrahydrofolate + 2-Dehydropantoate  (cytosol)
   Genes: UYT29015.1

9. ATP:pantothenate 4'-phosphotransferase, EC 2.7.1.33, 2.7.1.34
   Pantetheine + ATP => ADP + H+ + Phosphopantetheine  (cytosol)
   Genes: UYT29514.1

10. 2,3-Dihydroxy-3-methylbutanoate:NADP+ oxidoreductase (isomerizing), EC 1.1.1.86
   ALCTT + NADPH + H+ <=> NADP + 2,3-Dihydroxy-isovalerate  (cytosol)
   Genes: UYT29846.1

11. 2,3-Dihydroxy-3-methylbutanoate hydro-lyase, EC 4.2.1.9
   2,3-Dihydroxy-isovalerate => 3-Methyl-2-oxobutanoate + H2O  (cytosol)
   Genes: UYT29844.1

12. [Acyl-carrier-protein] 4'-pantetheine-phosphohydrolase, EC 3.1.4.14
   H2O + ACP => apo-ACP + 2 H+ + Phosphopantetheine  (cytosol)
   Genes: UYT28850.1

13. CoA:apo-[acyl-carrier-protein] pantetheinephosphotransferase, EC 2.7.8.-, 2.7.8.7
   CoA + apo-ACP <=> Adenosine 3-5-bisphosphate + ACP  (cytosol)
   Genes: UYT26580.1

Genes: UYT30805.1, UYT29844.1, UYT29045.1, UYT29595.1, UYT28850.1, UYT26580.1, UYT29514.1, UYT28571.1, UYT28829.1, UYT29015.1, UYT29846.1